1768.0 (lanl/friendlyNets): Reactions with no subsystem (part 1 of 2)
Organism: Mycobacterium kansasii
290 reactions and 271 genes.

1. FACOAL160(ISO) (rxn05250_c0), EC 6.2.1.3
   fa6 + ATP + CoA -> AMP + fa6coa + PPi  (cytosol)
   Genes: WP_023367558.1 or WP_023371682.1 or WP_036392542.1 or WP_023373231.1 or WP_023369383.1 or WP_023364876.1 or WP_023372762.1 or WP_036395024.1 or WP_036444946.1 or WP_083128636.1 or WP_023372059.1 or WP_023367531.1 or WP_023365972.1 or WP_023365232.1 or WP_023365234.1 or WP_023368777.1 or WP_023374106.1 or WP_023365212.1 or WP_023366497.1 or WP_023369838.1 or WP_023370595.1 or WP_023373213.1 or WP_023372810.1 or WP_023368338.1 or WP_023366060.1 or WP_036394255.1 or WP_023372484.1 or WP_042312186.1 or WP_023373557.1

2. isohexadecanoyl-glycerol-3-phosphate O-acyltransferase (rxn10210_c0), EC 2.3.1.15
   Glycerol-3-phosphate + fa6coa -> 1-isohexadecanoyl-sn-glycerol 3-phosphate + CoA  (cytosol)
   Genes: WP_023373559.1 or WP_023365936.1

3. 7-methyl-trans-oct-2-enoyl-ACP:NAD+ oxidoreductase (A-specific) (rxn05440_c0), EC 1.3.1.0
   NADH + 7-methyl-trans-oct-2-enoyl-ACP + H+ -> NAD + 7-methyl-octanoyl-ACP  (cytosol)
   Genes: WP_023373371.1

4. (S,S)-Butane-2,3-diol:NAD+ oxidoreductase (rxn02632_c0)
   (S,S)-2,3-Butanediol + NAD <-> (S)-Acetoin + NADH + H+  (cytosol)
   Genes: WP_023368752.1

5. DNA replication (rxn13783_c0)
   -> DNA replication  (cytosol)
   Genes: WP_023368713.1 or (WP_023368568.1 and WP_036395213.1 and (WP_036392933.1 or WP_023369154.1) and (WP_023368755.1 or WP_023369836.1 or WP_023372085.1) and WP_023373553.1 and WP_099184892.1 and WP_023369023.1 and WP_198041686.1 and WP_099184951.1 and WP_023369027.1 and WP_023373883.1 and WP_023369018.1 and WP_023372282.1 and WP_099185006.1 and WP_023368723.1) or WP_023365594.1

6. biomass (bio1)
   0.00309563 glycerol teichoic acid (n=45), linked, unsubstituted + 0.0251172 Phosphatidylglycerol dioctadecanoyl + 0.00309563 Stearoyllipoteichoic acid (n=24), linked, unsubstituted + 0.00309563 Stearoyllipoteichoic acid (n=24), linked, glucose substituted + 0.0251172 Stearoylcardiolipin (B. subtilis) + 0.00309563 Stearoyllipoteichoic acid (n=24), linked, N-acetyl-D-glucosamine + 0.00309563 glycerol teichoic acid (n=45), linked, D-ala substituted + 0.00309563 tcam + 0.00309563 Stearoyllipoteichoic acid (n=24), linked, D-alanine substituted + 0.00309563 glycerol teichoic acid (n=45), linked, glucose substituted + 0.0116907 dGTP + 0.00719528 S-Adenosyl-L-methionine + 0.409331 Glycine + 0.176189 L-Phenylalanine + RNA transcription + Protein biosynthesis + 0.00719528 Siroheme + 0.161028 L-Proline + 0.00719528 Calomide + 0.00719528 Mn2+ + 0.00719528 Tetrahydrofolate + 0.00719528 FAD + 0.0544956 L-Tryptophan + 0.0151845 TTP + 0.0424026 GTP + 0.11104 L-Tyrosine + 0.186842 L-Threonine + 0.267561 L-Alanine + 0.00719528 Sulfate + 0.0261242 CTP + 0.261005 L-Glutamine + 0.0251172 phosphatidylethanolamine dioctadecanoyl + 41.2914 ATP + 0.00719528 NADP + 0.056954 L-Cysteine + 0.00719528 Fe2+ + 0.00719528 BIOT + 0.193398 L-Arginine + 0.00719528 Heme + 0.00719528 Putrescine + 0.34746 L-Leucine + 0.00719528 UDP-N-acetylglucosamine + 0.00719528 CoA + 0.00719528 ACP + 0.00719528 Spermidine + 0.148326 L-Aspartate + 0.00719528 TPP + 0.00719528 Mg + 0.00309563 Bactoprenyl diphosphate + 0.00719528 NAD + DNA replication + 0.261005 L-Glutamate + 0.00309563 Peptidoglycan polymer (n subunits) + 0.0151845 dATP + 0.00719528 FMN + 0.00719528 Ca2+ + 0.00719528 K+ + 0.216753 L-Serine + 0.00719528 GSH + 0.00719528 Zn2+ + 0.00719528 Menaquinone 8 + 0.307716 L-Valine + 0.148326 L-Asparagine + 41.257 H+ + 0.0819482 L-Histidine + 0.113498 L-Methionine + 0.00719528 Cl- + 0.0116907 dCTP + 0.00719528 Riboflavin + 0.270429 L-Isoleucine + 0.0282247 UTP + 0.00719528 5-Methyltetrahydrofolate + 0.00719528 fe3 + 0.323695 L-Lysine + 0.00719528 10-Formyltetrahydrofolate + 0.00719528 Ubiquinone-8 + 0.00719528 Co2+ + 0.00719528 Cu2+ + 0.00719528 Pyridoxal phosphate + 0.00719528 2-Demethylmenaquinone 8 -> Biomass + 0.00719528 Cobinamide + 41.2498 Phosphate + 0.00719528 apo-ACP + 0.00719528 Dimethylbenzimidazole + 41.257 ADP + 0.0123825 Peptidoglycan polymer (n-1 subunits) + 45.354 H2O + 0.184897 PPi  (cytosol)

7. Peptidoglycan subunit synthesis (rxn10199_c0)
   Peptidoglycan polymer (n-1 subunits) + Undecaprenyl-diphospho-N-acetylmuramoyl--N-acetylglucosamine-L-ala-D-glu-meso-2-6-diaminopimeloyl-D-ala-D-ala <-> Bactoprenyl diphosphate + Peptidoglycan polymer (n subunits)  (cytosol)
   Genes: WP_036394850.1 or WP_023368612.1

8. Teichoic acid (glucose substituted) export (rxn10195_c0), EC 3.6.3.40
   Prenol-45n teichoic acid-glucose substituted + Peptidoglycan polymer (n-1 subunits) -> H+ + Undecaprenylphosphate + glycerol teichoic acid (n=45), linked, glucose substituted  (cytosol)

9. Teichoic acid (unsubstituted) export (rxn10194_c0), EC 3.6.3.40
   Prenol-45n teichoic acid + Peptidoglycan polymer (n-1 subunits) -> H+ + Undecaprenylphosphate + glycerol teichoic acid (n=45), linked, unsubstituted  (cytosol)

10. Teichoic acid (D-alanine substituted) export (rxn10196_c0), EC 3.6.3.40
   Prenol-45n teichoic acid-alanine substituted + Peptidoglycan polymer (n-1 subunits) -> H+ + Undecaprenylphosphate + glycerol teichoic acid (n=45), linked, D-ala substituted  (cytosol)

11. aminopeptidase (rxn12637_c0), EC 3.4.13.18
   gly-asp-L + H2O <-> Glycine + L-Aspartate  (cytosol)
   Genes: WP_036392948.1 or WP_023371008.1 or WP_023372372.1 or WP_023373061.1 or WP_023364936.1

12. Gly-Phe aminopeptidase (rxn12846_c0), EC 3.4.11.2
   Gly-Phe + H2O <-> L-Phenylalanine + Glycine  (cytosol)
   Genes: WP_036392948.1 or WP_023371008.1 or WP_023372372.1 or WP_023373061.1 or WP_023364936.1

13. aminopeptidase (rxn12641_c0), EC 3.4.13.18
   L-alanylglycine + H2O <-> L-Alanine + Glycine  (cytosol)
   Genes: WP_036392948.1 or WP_023371008.1 or WP_023372372.1 or WP_023373061.1 or WP_023364936.1

14. Gly-Try aminopeptidase (rxn12847_c0), EC 3.4.11.2
   Gly-Tyr + H2O <-> Glycine + L-Tyrosine  (cytosol)
   Genes: WP_036392948.1 or WP_023371008.1 or WP_023372372.1 or WP_023373061.1 or WP_023364936.1

15. aminopeptidase (rxn12646_c0), EC 3.4.13.18
   Gly-Gln + H2O <-> Glycine + L-Glutamine  (cytosol)
   Genes: WP_036392948.1 or WP_023371008.1 or WP_023372372.1 or WP_023373061.1 or WP_023364936.1

16. Gly-Cys aminopeptidase (rxn12844_c0), EC 3.4.11.2
   Gly-Cys + H2O <-> Glycine + L-Cysteine  (cytosol)
   Genes: WP_036392948.1 or WP_023371008.1 or WP_023372372.1 or WP_023373061.1 or WP_023364936.1

17. methionyl aminopeptidase (rxn12634_c0)
   gly-glu-L + H2O <-> L-Glutamate + Glycine  (cytosol)
   Genes: WP_036392948.1 or WP_023371008.1 or WP_023372372.1 or WP_023373061.1 or WP_023364936.1

18. 10-Formyltetrahydrofolate:L-glutamate ligase (ADP-forming) (rxn01210_c0), EC 6.3.2.12, 6.3.2.17
   10-Formyltetrahydrofolate + ATP + L-Glutamate -> 10-Formyl-THF-L-glutamate + ADP + Phosphate + H+  (cytosol)
   Genes: WP_023365865.1 and WP_023365865.1

19. methionyl aminopeptidase (rxn12640_c0)
   ala-L-glu-L + H2O <-> L-Glutamate + L-Alanine  (cytosol)
   Genes: WP_036392948.1 or WP_023371008.1 or WP_023372372.1 or WP_023373061.1 or WP_023364936.1

20. gamma-glutamyltranspeptidase family protein (rxn02792_c0), EC 2.3.2.2
   L-Glutamate + H+ + L-3-Cyanoalanine -> gamma-Glutamyl-3-aminopropiononitrile + H2O + CO2  (cytosol)
   Genes: WP_023368141.1 or WP_023368143.1

21. methionyl aminopeptidase (rxn12644_c0)
   ala-L-Thr-L + H2O <-> L-Threonine + L-Alanine  (cytosol)
   Genes: WP_036392948.1 or WP_023371008.1 or WP_023372372.1 or WP_023373061.1 or WP_023364936.1

22. aminopeptidase (rxn12639_c0), EC 3.4.13.18
   Ala-Gln + H2O <-> L-Alanine + L-Glutamine  (cytosol)
   Genes: WP_036392948.1 or WP_023371008.1 or WP_023372372.1 or WP_023373061.1 or WP_023364936.1

23. aminopeptidase (rxn12633_c0), EC 3.4.13.18
   ala-L-asp-L + H2O <-> L-Alanine + L-Aspartate  (cytosol)
   Genes: WP_036392948.1 or WP_023371008.1 or WP_023372372.1 or WP_023373061.1 or WP_023364936.1

24. aminopeptidase (rxn12642_c0), EC 3.4.13.18
   Ala-His + H2O <-> L-Alanine + L-Histidine  (cytosol)
   Genes: WP_036392948.1 or WP_023371008.1 or WP_023372372.1 or WP_023373061.1 or WP_023364936.1

25. methionyl aminopeptidase (rxn12636_c0)
   met-L-ala-L + H2O + H+ <-> L-Alanine + L-Methionine  (cytosol)
   Genes: WP_036392948.1 or WP_023371008.1 or WP_023372372.1 or WP_023373061.1 or WP_023364936.1

26. aminopeptidase (rxn12635_c0), EC 3.4.13.18
   Gly-Met + H2O <-> Glycine + L-Methionine  (cytosol)
   Genes: WP_036392948.1 or WP_023371008.1 or WP_023372372.1 or WP_023373061.1 or WP_023364936.1

27. Gly-Leu aminopeptidase (rxn12845_c0), EC 3.4.11.2
   Gly-Leu + H2O <-> Glycine + L-Leucine  (cytosol)
   Genes: WP_036392948.1 or WP_023371008.1 or WP_023372372.1 or WP_023373061.1 or WP_023364936.1

28. methionyl aminopeptidase (rxn12645_c0)
   gly-asn-L + H2O <-> Glycine + L-Asparagine  (cytosol)
   Genes: WP_036392948.1 or WP_023371008.1 or WP_023372372.1 or WP_023373061.1 or WP_023364936.1

29. Sulfate adenyltransferase (rxn09240_c0)
   GTP + Sulfate + H2O + ATP -> GDP + APS + Phosphate + PPi + H+  (cytosol)
   Genes: WP_023366293.1

30. AMP,sulfite:thioredoxin-disulfide oxidoreductase(adenosine-5'-phosphosulfate-forming) (rxn05256_c0), EC 1.8.4.10
   APS + trdrd -> AMP + H+ + Sulfite + trdox  (cytosol)
   Genes: WP_023365272.1 or WP_023365714.1

31. sulphite reductase (rxn05902_c0), EC 1.8.7.1
   3 H2O + H2S + 3 Oxidizedferredoxin <-> 6 H+ + Sulfite + 3 Reducedferredoxin  (cytosol)
   Genes: WP_036393297.1 or WP_036445407.1

32. pyruvate ferredoxin oxidoreductase (rxn05938_c0), EC 1.2.7.1
   Reducedferredoxin + CO2 + Acetyl-CoA + H+ <-> Oxidizedferredoxin + CoA + Pyruvate  (cytosol)
   Genes: WP_023365188.1

33. UTP:pyruvate 2-O-phosphotransferase (rxn00460_c0), EC 2.7.1.40
   UTP + Pyruvate -> UDP + Phosphoenolpyruvate + H+  (cytosol)
   Genes: WP_023373658.1

34. CTP:pyruvate 2-O-phosphotransferase (rxn00411_c0), EC 2.7.1.40
   Pyruvate + CTP -> Phosphoenolpyruvate + H+ + CDP  (cytosol)
   Genes: WP_023373658.1

35. 2-Acetolactate pyruvate-lyase (carboxylating) (rxn02185_c0), EC 2.2.1.6
   Pyruvate + 2-Hydroxyethyl-ThPP -> TPP + ALCTT  (cytosol)

36. (S)-2-Aceto-2-hydroxybutanoate pyruvate-lyase (carboxylating) (rxn03194_c0), EC 2.2.1.6
   2-Oxobutyrate + 2-Hydroxyethyl-ThPP <-> TPP + 2-Aceto-2-hydroxybutanoate  (cytosol)
   Genes: WP_023372174.1 and (WP_023372173.1 or WP_023372750.1)

37. Ferredoxin:NADP+ oxidoreductase (rxn05937_c0), EC 1.18.1.2
   NADP + H+ + Reducedferredoxin <-> NADPH + Oxidizedferredoxin  (cytosol)
   Genes: WP_023371967.1 or WP_023367454.1 or WP_225722846.1

38. peptide-methionine:thioredoxin-disulfide S-oxidoreductase (rxn07438_c0), EC 1.8.4.12
   Peptide-L-methionine + H2O + trdox <-> Peptide-L-methionine (R)-S-oxide + trdrd  (cytosol)
   Genes: WP_023372686.1

39. O3-acetyl-L-serine:thiosulfate 2-amino-2-carboxyethyltransferase (reducing, L-cysteine-forming) (rxn05733_c0), EC 2.5.1.47, 2.5.1.49
   H2S2O3 + trdrd + O-Acetyl-L-serine -> Sulfite + trdox + Acetate + H+ + L-Cysteine  (cytosol)
   Genes: WP_023365586.1

40. hydrogen peroxide reductase (thioredoxin) (rxn09296_c0), EC 1.11.1.-
   H2O2 + trdrd -> 2 H2O + trdox  (cytosol)
   Genes: WP_036392557.1

41. O-Succinylbenzoyl-CoA 1,4-dihydroxy-2-naphthoate-lyase (rxn02898_c0), EC 4.1.3.36
   Succinylbenzoyl-CoA -> CoA + 1-4-Dihydroxy-2-naphthoate  (cytosol)
   Genes: WP_023370591.1

42. Lysophospholipase L1 (2-acylglycerophosphoethanolamine, n-C16:1) (periplasm) (rxn08807_c0), EC 3.1.1.5
   1-Acyl-sn-glycero-3-phosphoethanolamine hexadec-9-enoyl + H2O <-> Glycerophosphoethanolamine + hexadecenoate + H+  (cytosol)
   Genes: WP_023372403.1 or WP_023369617.1

43. Lysophospholipase L2 (2-acylglycerophosphoethanolamine, n-C12:0) (rxn08838_c0), EC 3.1.1.5
   2-Acyl-sn-glycero-3-phosphoethanolamine dodecanoyl + H2O <-> H+ + Glycerophosphoethanolamine + ddca  (cytosol)
   Genes: WP_023372403.1 or WP_023369617.1

44. Lysophospholipase L1 (2-acylglycerophosphoethanolamine, n-C18:1) (periplasm) (rxn08809_c0), EC 3.1.1.5
   L-2-Lysophosphatidylethanolamine + H2O <-> H+ + Glycerophosphoethanolamine + octadecenoate  (cytosol)
   Genes: WP_023372403.1 or WP_023369617.1

45. Lysophospholipase L2 (2-acylglycerophosphoethanolamine, n-C16:0) (rxn08841_c0), EC 3.1.1.5
   2-Acyl-sn-glycero-3-phosphoethanolamine (n-C16:0) + H2O <-> Palmitate + H+ + Glycerophosphoethanolamine  (cytosol)
   Genes: WP_023372403.1 or WP_023369617.1

46. Lysophospholipase L1 (2-acylglycerophosphotidate, n-C16:0) (periplasm) (rxn08799_c0), EC 3.1.1.5
   1-hexadecanoyl-sn-glycerol 3-phosphate + H2O <-> 2 H+ + Glycerol-3-phosphate + Palmitate  (cytosol)
   Genes: WP_023372403.1 or WP_023369617.1

47. isopentadecanoyl-CDPdiacylglycerol:sn-glycerol-3-phosphate 3-phosphatidyltransferase (rxn10262_c0), EC 2.7.8.5
   Glycerol-3-phosphate + CDP-1,2-diisopentadecanoylglycerol <-> Diisopentadecanoylphosphatidylglycerophosphate + CMP  (cytosol)
   Genes: WP_023372532.1

48. anteisopentadecanoyl-glycerol-3-phosphate O-acyltransferase (rxn10209_c0), EC 2.3.1.15
   fa4coa + Glycerol-3-phosphate -> 1-anteisopentadecanoyl-sn-glycerol 3-phosphate + CoA  (cytosol)
   Genes: WP_023373559.1 or WP_023365936.1

49. isoheptadecanoyl-glycerol-3-phosphate O-acyltransferase (rxn10205_c0), EC 2.3.1.15
   fa11coa + Glycerol-3-phosphate -> 1-isoheptadecanoyl-sn-glycerol 3-phosphate + CoA  (cytosol)
   Genes: WP_023373559.1 or WP_023365936.1

50. Lysophospholipase L2 (2-acylglycerophosphotidate, n-C12:0) (rxn08817_c0), EC 3.1.1.5
   2-dodecanoyl-sn-glycerol 3-phosphate + H2O <-> ddca + 2 H+ + Glycerol-3-phosphate  (cytosol)
   Genes: WP_023372403.1 or WP_023369617.1

51. Lysophospholipase L1 (2-acylglycerophosphotidate, n-C12:0) (periplasm) (rxn08796_c0), EC 3.1.1.5
   1-dodecanoyl-sn-glycerol 3-phosphate + H2O <-> H+ + Glycerol-3-phosphate + ddca  (cytosol)
   Genes: WP_023372403.1 or WP_023369617.1

52. Lysophospholipase L2 (2-acylglycerophosphotidate, n-C18:1) (rxn08823_c0), EC 3.1.1.5
   2-octadec-11-enoyl-sn-glycerol 3-phosphate + H2O <-> octadecenoate + 2 H+ + Glycerol-3-phosphate  (cytosol)
   Genes: WP_023372403.1 or WP_023369617.1

53. Lysophospholipase L1 (2-acylglycerophosphotidate, n-C18:1) (periplasm) (rxn08802_c0), EC 3.1.1.5
   1-octadec-11-enoyl-sn-glycerol 3-phosphate + H2O <-> 2 H+ + Glycerol-3-phosphate + octadecenoate  (cytosol)
   Genes: WP_023372403.1 or WP_023369617.1

54. anteisopentadecanoyl-CDPdiacylglycerol:sn-glycerol-3-phosphate 3-phosphatidyltransferase (rxn10263_c0), EC 2.7.8.5
   Glycerol-3-phosphate + CDP-1,2-dianteisopentadecanoylglycerol <-> Dianteisopentadecanoylphosphatidylglycerophosphate + CMP  (cytosol)
   Genes: WP_023372532.1

55. glycerol-3-phosphate acyltransferase (C18:0) (rxn08551_c0), EC 2.3.1.15
   Octadecanoyl-ACP + H+ + Glycerol-3-phosphate -> 1-octadecanoyl-sn-glycerol 3-phosphate + ACP  (cytosol)
   Genes: WP_023373559.1 or WP_023365936.1

56. stearyl-ACP:[acyl-carrier-protein] transferase (rxn05459_c0), EC 2.3.1.3
   Octodecanoyl-ACP + CoA + H+ <-> strcoa + ACP  (cytosol)
   Genes: WP_036395804.1 or WP_023370375.1

57. acyl-[acyl-carrier-protein] synthetase  (n-C16:1) (rxn08017_c0), EC 6.2.1.20
   ATP + ACP + hexadecenoate -> Hexadecenoyl-ACP + PPi + AMP + 2 H+  (cytosol)
   Genes: WP_023365075.1 or WP_023365419.1

58. glycerol-3-phosphate acyltransferase (C16:1) (rxn08550_c0), EC 2.3.1.15
   2 H+ + Glycerol-3-phosphate + Hexadecenoyl-ACP -> 1-hexadec-9-enoyl-sn-glycerol 3-phosphate + ACP  (cytosol)
   Genes: WP_023373559.1 or WP_023365936.1

59. laurate-[acyl-carrier-protein] ligase (rxn08020_c0), EC 6.2.1.20
   ATP + ddca + ACP -> PPi + AMP + H+ + Dodecanoyl-ACP  (cytosol)
   Genes: WP_023365075.1 or WP_023365419.1

60. glycerol-3-phosphate acyltransferase (C12:0) (rxn08546_c0), EC 2.3.1.15
   Glycerol-3-phosphate + Dodecanoyl-ACP -> ACP + 1-dodecanoyl-sn-glycerol 3-phosphate  (cytosol)
   Genes: WP_023373559.1 or WP_023365936.1 or WP_023365075.1 or WP_023365419.1

61. acyl-[acyl-carrier-protein] synthetase  (n-C14:1) (rxn08015_c0), EC 6.2.1.20
   ATP + ACP + tetradecenoate -> PPi + AMP + 2 H+ + Tetradecenoyl-ACP  (cytosol)
   Genes: WP_023365075.1 or WP_023365419.1

62. glycerol-3-phosphate acyltransferase (C14:1) (rxn08548_c0), EC 2.3.1.15
   Tetradecenoyl-ACP + 2 H+ + Glycerol-3-phosphate -> ACP + 1-tetradec-7-enoyl-sn-glycerol 3-phosphate  (cytosol)
   Genes: WP_023365075.1 or WP_023365419.1 or WP_023373559.1 or WP_023365936.1

63. Lysophospholipase L1 (2-acylglycerophosphotidate, n-C14:1) (periplasm) (rxn08798_c0), EC 3.1.1.5
   1-tetradec-7-enoyl-sn-glycerol 3-phosphate + H2O -> tetradecenoate + 2 H+ + Glycerol-3-phosphate  (cytosol)
   Genes: WP_023372403.1 or WP_023369617.1

64. Phosphatidylglycerol synthase (n-C16:0) (rxn09111_c0), EC 2.7.8.5
   CDP-1,2-dihexadecanoylglycerol + Glycerol-3-phosphate <-> Phosphatidylglycerophosphate dihexadecanoyl + CMP  (cytosol)
   Genes: WP_023372532.1

65. Phosphatidylglycerol synthase (n-C18:1) (rxn09114_c0), EC 2.7.8.5
   CDP-1,2-dioctadec-11-enoylglycerol + Glycerol-3-phosphate <-> Phosphatidylglycerophosphate dioctadec-11-enoyl + CMP  (cytosol)
   Genes: WP_023372532.1

66. Lysophospholipase L2 (2-acylglycerophosphotidate, n-C18:0) (rxn08822_c0), EC 3.1.1.5
   2-octadecanoyl-sn-glycerol 3-phosphate + H2O <-> ocdca + 2 H+ + Glycerol-3-phosphate  (cytosol)
   Genes: WP_023372403.1 or WP_023369617.1

67. isopentadecanoyl-glycerol-3-phosphate O-acyltransferase (rxn10208_c0), EC 2.3.1.15
   fa3coa + Glycerol-3-phosphate -> 1-isopentadecanoyl-sn-glycerol 3-phosphate + CoA  (cytosol)
   Genes: WP_023373559.1 or WP_023365936.1

68. Lysophospholipase L1 (2-acylglycerophosphotidate, n-C18:0) (periplasm) (rxn08801_c0), EC 3.1.1.5
   H2O + 1-octadecanoyl-sn-glycerol 3-phosphate <-> H+ + Glycerol-3-phosphate + ocdca  (cytosol)
   Genes: WP_023372403.1 or WP_023369617.1

69. isohexadecanoyl-CDPdiacylglycerol:sn-glycerol-3-phosphate 3-phosphatidyltransferase (rxn10264_c0), EC 2.7.8.5
   Glycerol-3-phosphate + CDP-1,2-diisohexadecanoylglycerol <-> Diisohexadecanoylphosphatidylglycerophosphate + CMP  (cytosol)
   Genes: WP_023372532.1

70. Lysophospholipase L2 (2-acylglycerophosphotidate, n-C16:1) (rxn08821_c0), EC 3.1.1.5
   2-hexadec-9-enoyl-sn-glycerol 3-phosphate + H2O <-> 2 H+ + Glycerol-3-phosphate + hexadecenoate  (cytosol)
   Genes: WP_023372403.1 or WP_023369617.1

71. Phosphatidylglycerol synthase (n-C18:0) (rxn09113_c0), EC 2.7.8.5
   Glycerol-3-phosphate + CDP-1,2-dioctadecanoylglycerol <-> Phosphatidylglycerophosphate dioctadecanoyl + CMP  (cytosol)
   Genes: WP_023372532.1

72. phosphatidylglycerol phosphate phosphatase (n-C18:0) (rxn09106_c0), EC 3.1.3.27
   H2O + Phosphatidylglycerophosphate dioctadecanoyl -> Phosphate + H+ + Phosphatidylglycerol dioctadecanoyl  (cytosol)

73. stearoyl-cardiolipin synthase (rxn10336_c0)
   2 Phosphatidylglycerol dioctadecanoyl -> Glycerol + Stearoylcardiolipin (B. subtilis)  (cytosol)

74. Lysophospholipase L2 (2-acylglycerophosphotidate, n-C16:0) (rxn08820_c0), EC 3.1.1.5
   2-hexadecanoyl-sn-glycerol 3-phosphate + H2O <-> 2 H+ + Glycerol-3-phosphate + Palmitate  (cytosol)
   Genes: WP_023372403.1 or WP_023369617.1

75. glycerol-3-phosphate acyltransferase (C14:0) (rxn08547_c0), EC 2.3.1.15
   Glycerol-3-phosphate + Myristoyl-ACP -> ACP + 1-tetradecanoyl-sn-glycerol 3-phosphate  (cytosol)
   Genes: WP_023373559.1 or WP_023365936.1

76. 1-tetradecanoyl-sn-glycerol 3-phosphate O-acyltransferase (n-C14:0) (rxn08084_c0), EC 2.3.1.51
   Myristoyl-ACP + 1-tetradecanoyl-sn-glycerol 3-phosphate + H+ -> ACP + 1,2-ditetradecanoyl-sn-glycerol 3-phosphate  (cytosol)
   Genes: WP_023364866.1 or WP_023365938.1 or WP_023368878.1 or WP_225722958.1 or WP_023368877.1 or WP_023368876.1

77. CDP-diacylglycerol synthetase (n-C14:0) (rxn08307_c0), EC 2.7.7.41
   CTP + 1,2-ditetradecanoyl-sn-glycerol 3-phosphate -> PPi + H+ + CDP-1,2-ditetradecanoylglycerol  (cytosol)
   Genes: WP_023372357.1

78. Phosphatidylserine syntase (n-C14:0) (rxn09206_c0), EC 2.7.8.8
   CDP-1,2-ditetradecanoylglycerol + L-Serine -> phosphatidylserine ditetradecanoyl + CMP + 2 H+  (cytosol)
   Genes: WP_023370292.1

79. Phosphatidylserine decarboxylase (n-C14:0) (rxn09198_c0), EC 4.1.1.65
   2 H+ + phosphatidylserine ditetradecanoyl -> phosphatidylethanolamine ditetradecanoyl + CO2  (cytosol)
   Genes: WP_023370294.1

80. Phosphatidylglycerol synthase (n-C14:0) (rxn09109_c0), EC 2.7.8.5
   Glycerol-3-phosphate + CDP-1,2-ditetradecanoylglycerol <-> Phosphatidylglycerophosphate ditetradecanoyl + CMP  (cytosol)
   Genes: WP_023372532.1

81. Lysophospholipase L1 (2-acylglycerophosphotidate, n-C14:0) (periplasm) (rxn08797_c0), EC 3.1.1.5
   H2O + 1-tetradecanoyl-sn-glycerol 3-phosphate <-> H+ + Glycerol-3-phosphate + Myristic acid  (cytosol)
   Genes: WP_023372403.1 or WP_023369617.1

82. isotetradecanoyl-glycerol-3-phosphate O-acyltransferase (rxn10207_c0), EC 2.3.1.15
   fa1coa + Glycerol-3-phosphate -> 1-isotetradecanoyl-sn-glycerol 3-phosphate + CoA  (cytosol)
   Genes: WP_023373559.1 or WP_023365936.1

83. myristoyl-glycerol-3-phosphate O-acyltransferase (rxn10203_c0), EC 2.3.1.15
   Glycerol-3-phosphate + Myristoyl-CoA -> CoA + 1-tetradecanoyl-sn-glycerol 3-phosphate  (cytosol)
   Genes: WP_023373559.1 or WP_023365936.1

84. glycerol-3-phosphate acyltransferase (C18:1) (rxn08552_c0), EC 2.3.1.15
   2 H+ + Glycerol-3-phosphate + Octadecenoyl-ACP -> ACP + 1-octadec-11-enoyl-sn-glycerol 3-phosphate  (cytosol)
   Genes: WP_023373559.1 or WP_023365936.1

85. 1-octadec-7-enoyl-sn-glycerol 3-phosphate O-acyltransferase (n-C18:1) (rxn08089_c0), EC 2.3.1.51
   Octadecenoyl-ACP + H+ + 1-octadec-11-enoyl-sn-glycerol 3-phosphate -> 1,2-dioctadec-11-enoyl-sn-glycerol 3-phosphate + ACP  (cytosol)
   Genes: WP_023364866.1 or WP_023365938.1 or WP_023368878.1 or WP_225722958.1 or WP_023368877.1 or WP_023368876.1

86. CDP-diacylglycerol synthetase (n-C18:1) (rxn08312_c0), EC 2.7.7.41
   CTP + 1,2-dioctadec-11-enoyl-sn-glycerol 3-phosphate -> PPi + H+ + CDP-1,2-dioctadec-11-enoylglycerol  (cytosol)
   Genes: WP_023372357.1

87. Phosphatidylserine syntase (n-C18:1) (rxn09211_c0), EC 2.7.8.8
   L-Serine + CDP-1,2-dioctadec-11-enoylglycerol -> phosphatidylserine dioctadec-11-enoyl + CMP + 2 H+  (cytosol)
   Genes: WP_023370292.1

88. Phosphatidylserine decarboxylase (n-C18:1) (rxn09203_c0), EC 4.1.1.65
   2 H+ + phosphatidylserine dioctadec-11-enoyl -> phosphatidylethanolamine dioctadec-11-enoyl + CO2  (cytosol)
   Genes: WP_023370294.1

89. Phosphatidylglycerol synthase (n-C14:1) (rxn09110_c0), EC 2.7.8.5
   Glycerol-3-phosphate + CDP-1,2-ditetradec-7-enoylglycerol <-> Phosphatidylglycerophosphate ditetradec-7-enoyl + CMP  (cytosol)
   Genes: WP_023372532.1

90. Lysophospholipase L2 (2-acylglycerophosphotidate, n-C14:0) (rxn08818_c0), EC 3.1.1.5
   2-tetradecanoyl-sn-glycerol 3-phosphate + H2O <-> 2 H+ + Glycerol-3-phosphate + Myristic acid  (cytosol)
   Genes: WP_023372403.1 or WP_023369617.1

91. Glycerophosphodiester phosphodiesterase (Glycerophosphoserine) (rxn08668_c0), EC 3.1.4.46
   Glycerophosphoserine + H2O <-> L-Serine + H+ + Glycerol-3-phosphate  (cytosol)
   Genes: WP_023369780.1 or WP_036395233.1

92. isohexadecanoyl-CDPdiacylglycerol-serine O-phosphatidyltransferase (rxn10231_c0), EC 2.7.8.8
   CDP-1,2-diisohexadecanoylglycerol + L-Serine -> Diisohexadecanoylphosphatidylserine + CMP + 2 H+  (cytosol)
   Genes: WP_023370292.1

93. isohexadecanoyl-phosphatidylserine decarboxylase (rxn10237_c0), EC 4.1.1.65
   2 H+ + Diisohexadecanoylphosphatidylserine -> Diisohexadecanoylphosphatidylethanolamine + CO2  (cytosol)
   Genes: WP_023370294.1

94. isotetradecanoyl-CDPdiacylglycerol-serine O-phosphatidyltransferase (rxn10228_c0), EC 2.7.8.8
   CDP-1,2-diisotetradecanoylglycerol + L-Serine -> Diisotetradecanoylphosphatidylserine + CMP + 2 H+  (cytosol)
   Genes: WP_023370292.1

95. isotetradecanoyl-phosphatidylserine decarboxylase (rxn10234_c0), EC 4.1.1.65
   2 H+ + Diisotetradecanoylphosphatidylserine -> Diisotetradecanoylphosphatidylethanolamine + CO2  (cytosol)
   Genes: WP_023370294.1

96. L-Serine hydro-lyase (adding homocysteine) (rxn00953_c0), EC 4.2.1.22
   Homocysteine + L-Serine <-> Cystathionine + H2O  (cytosol)
   Genes: WP_023366949.1

97. Cystathionine L-homocysteine-lyase (deaminating) (rxn00950_c0), EC 4.4.1.8
   H2O + Cystathionine -> NH3 + Pyruvate + Homocysteine  (cytosol)
   Genes: WP_042313296.1

98. Phosphatidylserine syntase (n-C16:1) (rxn09209_c0), EC 2.7.8.8
   CDP-1,2-dihexadec-9-enoylglycerol + L-Serine -> phosphatidylserine dihexadec-9-enoyl + CMP + 2 H+  (cytosol)
   Genes: WP_023370292.1

99. Phosphatidylserine decarboxylase (n-C16:1) (rxn09201_c0), EC 4.1.1.65
   2 H+ + phosphatidylserine dihexadec-9-enoyl -> phosphatidylethanolamine dihexadec-9enoyl + CO2  (cytosol)
   Genes: WP_023370294.1

100. anteisopentadecanoyl-CDPdiacylglycerol-serine O-phosphatidyltransferase (rxn10230_c0), EC 2.7.8.8
   CDP-1,2-dianteisopentadecanoylglycerol + L-Serine -> Dianteisopentadecanoylphosphatidylserine + CMP + 2 H+  (cytosol)
   Genes: WP_023370292.1

101. anteisopentadecanoyl-phosphatidylserine decarboxylase (rxn10236_c0), EC 4.1.1.65
   2 H+ + Dianteisopentadecanoylphosphatidylserine -> Dianteisopentadecanoylphosphatidylethanolamine + CO2  (cytosol)
   Genes: WP_023370294.1

102. anteisoheptadecanoyl-CDPdiacylglycerol-serine O-phosphatidyltransferase (rxn10227_c0), EC 2.7.8.8
   CDP-1,2-dianteisoheptadecanoylglycerol + L-Serine -> Dianteisoheptadecanoylphosphatidylserine + CMP + 2 H+  (cytosol)
   Genes: WP_023370292.1

103. anteisoheptadecanoyl-phosphatidylserine decarboxylase (rxn10233_c0), EC 4.1.1.65
   2 H+ + Dianteisoheptadecanoylphosphatidylserine -> Dianteisoheptadecanoylphosphatidylethanolamine + CO2  (cytosol)
   Genes: WP_023370294.1

104. Phosphatidylserine syntase (n-C18:0) (rxn09210_c0), EC 2.7.8.8
   L-Serine + CDP-1,2-dioctadecanoylglycerol -> CMP + 2 H+ + phosphatidylserine dioctadecanoyl  (cytosol)
   Genes: WP_023370292.1

105. Phosphatidylserine decarboxylase (n-C18:0) (rxn09202_c0), EC 4.1.1.65
   phosphatidylserine dioctadecanoyl + 2 H+ -> phosphatidylethanolamine dioctadecanoyl + CO2  (cytosol)
   Genes: WP_023370294.1

106. Phosphatidylserine syntase (n-C12:0) (rxn09205_c0), EC 2.7.8.8
   L-Serine + CDP-1,2-didodecanoylglycerol -> CMP + 2 H+ + phosphatidylserine didodecanoyl  (cytosol)
   Genes: WP_023370292.1

107. Phosphatidylserine decarboxylase (n-C12:0) (rxn09197_c0), EC 4.1.1.65
   phosphatidylserine didodecanoyl + 2 H+ -> phosphatidylethanolamine didodecanoyl + CO2  (cytosol)
   Genes: WP_023370294.1

108. isopentadecanoyl-CDPdiacylglycerol-serine O-phosphatidyltransferase (rxn10229_c0), EC 2.7.8.8
   L-Serine + CDP-1,2-diisopentadecanoylglycerol -> CMP + 2 H+ + Diisopentadecanoylphosphatidylserine  (cytosol)
   Genes: WP_023370292.1

109. isopentadecanoyl-phosphatidylserine decarboxylase (rxn10235_c0), EC 4.1.1.65
   Diisopentadecanoylphosphatidylserine + 2 H+ -> Diisopentadecanoylphosphatidylethanolamine + CO2  (cytosol)
   Genes: WP_023370294.1

110. isoheptadecanoyl-CDPdiacylglycerol-serine O-phosphatidyltransferase (rxn10226_c0), EC 2.7.8.8
   CDP-1,2-diisoheptadecanoylglycerol + L-Serine -> Diisoheptadecanoylphosphatidylserine + CMP + 2 H+  (cytosol)
   Genes: WP_023370292.1

111. isoheptadecanoyl-phosphatidylserine decarboxylase (rxn10232_c0), EC 4.1.1.65
   2 H+ + Diisoheptadecanoylphosphatidylserine -> Diisoheptadecanoylphosphatidylethanolamine + CO2  (cytosol)
   Genes: WP_023370294.1

112. Phosphatidylserine syntase (n-C14:1) (rxn09207_c0), EC 2.7.8.8
   L-Serine + CDP-1,2-ditetradec-7-enoylglycerol -> CMP + 2 H+ + phosphatidylserine ditetradec-7-enoyl  (cytosol)
   Genes: WP_023370292.1

113. Phosphatidylserine decarboxylase (n-C14:1) (rxn09199_c0), EC 4.1.1.65
   phosphatidylserine ditetradec-7-enoyl + 2 H+ -> phosphatidylethanolamine ditetradec-7-enoyl + CO2  (cytosol)
   Genes: WP_023370294.1

114. Phosphatidylserine syntase (n-C16:0) (rxn09208_c0), EC 2.7.8.8
   L-Serine + CDP-1,2-dihexadecanoylglycerol -> CMP + 2 H+ + phosphatidylserine dihexadecanoyl  (cytosol)
   Genes: WP_023370292.1

115. Phosphatidylserine decarboxylase (n-C16:0) (rxn09200_c0), EC 4.1.1.65
   phosphatidylserine dihexadecanoyl + 2 H+ -> phosphatidylethanolamine dihexadecanoyl + CO2  (cytosol)
   Genes: WP_023370294.1

116. anteisoheptadecanoyl-glycerol-3-phosphate O-acyltransferase (rxn10206_c0), EC 2.3.1.15
   Glycerol-3-phosphate + fa12coa -> 1-anteisoheptadecanoyl-sn-glycerol 3-phosphate + CoA  (cytosol)
   Genes: WP_023373559.1 or WP_023365936.1

117. glycerol-3-phosphate: acyl-coa acyltransferase (16:0) (rxn10202_c0), EC 2.3.1.15
   H+ + Glycerol-3-phosphate + Palmitoyl-CoA -> CoA + 1-hexadecanoyl-sn-glycerol 3-phosphate  (cytosol)
   Genes: WP_023373559.1 or WP_023365936.1

118. anteisoheptadecanoyl-CDPdiacylglycerol:sn-glycerol-3-phosphate 3-phosphatidyltransferase (rxn10260_c0), EC 2.7.8.5
   Glycerol-3-phosphate + CDP-1,2-dianteisoheptadecanoylglycerol <-> Dianteisoheptadecanoylphosphatidylglycerophosphate + CMP  (cytosol)
   Genes: WP_023372532.1

119. isoheptadecanoyl-CDPdiacylglycerol:sn-glycerol-3-phosphate 3-phosphatidyltransferase (rxn10259_c0), EC 2.7.8.5
   Glycerol-3-phosphate + CDP-1,2-diisoheptadecanoylglycerol <-> Diisoheptadecanoylphosphatidylglycerophosphate + CMP  (cytosol)
   Genes: WP_023372532.1

120. glycerol-3-phosphate acyltransferase (C16:0) (rxn08549_c0), EC 2.3.1.15
   Palmitoyl-ACP + 2 H+ + Glycerol-3-phosphate -> ACP + 1-hexadecanoyl-sn-glycerol 3-phosphate  (cytosol)
   Genes: WP_023365075.1 or WP_023365419.1 or WP_023373559.1 or WP_023365936.1

121. Lysophospholipase L1 (2-acylglycerophosphotidate, n-C16:1) (periplasm) (rxn08800_c0), EC 3.1.1.5
   H2O + 1-hexadec-9-enoyl-sn-glycerol 3-phosphate <-> 2 H+ + Glycerol-3-phosphate + hexadecenoate  (cytosol)
   Genes: WP_023372403.1 or WP_023369617.1

122. isotetradecanoyl-CDPdiacylglycerol:sn-glycerol-3-phosphate 3-phosphatidyltransferase (rxn10261_c0), EC 2.7.8.5
   Glycerol-3-phosphate + CDP-1,2-diisotetradecanoylglycerol <-> Diisotetradecanoylphosphatidylglycerophosphate + CMP  (cytosol)
   Genes: WP_023372532.1

123. Phosphatidylglycerol synthase (n-C12:0) (rxn09108_c0), EC 2.7.8.5
   Glycerol-3-phosphate + CDP-1,2-didodecanoylglycerol <-> Phosphatidylglycerophosphate didodecanoyl + CMP  (cytosol)
   Genes: WP_023372532.1

124. Phosphatidylglycerol synthase (n-C16:1) (rxn09112_c0), EC 2.7.8.5
   Glycerol-3-phosphate + CDP-1,2-dihexadec-9-enoylglycerol <-> Phosphatidylglycerophosphate dihexadec-9-enoyl + CMP  (cytosol)
   Genes: WP_023372532.1

125. Lysophospholipase L1 (2-acylglycerophosphoglycerol, n-C16:1) (periplasm) (rxn08814_c0), EC 3.1.1.5
   1-Acyl-sn-glycero-3-phosphoglycerol hexadec-9-enoyl + H2O <-> H+ + Glycerophosphoglycerol + hexadecenoate  (cytosol)
   Genes: WP_023372403.1 or WP_023369617.1

126. Glycerophosphodiester phosphodiesterase (Glycerophosphoglycerol) (rxn08669_c0), EC 3.1.4.46
   Glycerophosphoglycerol + H2O -> Glycerol + H+ + Glycerol-3-phosphate  (cytosol)
   Genes: WP_023369780.1 or WP_036395233.1

127. Lysophospholipase L2 (2-acylglycerophosphoglycerol, n-C12:0) (rxn08845_c0), EC 3.1.1.5
   2-Acyl-sn-glycero-3-phosphoglycerol dodecanoyl + H2O <-> H+ + ddca + Glycerophosphoglycerol  (cytosol)
   Genes: WP_023372403.1 or WP_023369617.1

128. Lysophospholipase L1 (2-acylglycerophosphoethanolamine, n-C12:0) (periplasm) (rxn08803_c0), EC 3.1.1.5
   1-Acyl-sn-glycero-3-phosphoethanolamine dodecanoyl + H2O <-> H+ + Glycerophosphoethanolamine + ddca  (cytosol)
   Genes: WP_023372403.1 or WP_023369617.1

129. Lysophospholipase L2 (2-acylglycerophosphoethanolamine, n-C18:1) (rxn08844_c0), EC 3.1.1.5
   2-Acyl-sn-glycero-3-phosphoethanolamine octadec-11-enoyl + H2O <-> H+ + Glycerophosphoethanolamine + octadecenoate  (cytosol)
   Genes: WP_023372403.1 or WP_023369617.1

130. Lysophospholipase L2 (2-acylglycerophosphoethanolamine, n-C14:0) (rxn08839_c0), EC 3.1.1.5
   2-Acyl-sn-glycero-3-phosphoethanolamine tetradecanoyl + H2O <-> Myristic acid + H+ + Glycerophosphoethanolamine  (cytosol)
   Genes: WP_023372403.1 or WP_023369617.1

131. Lysophospholipase L2 (2-acylglycerophosphoethanolamine, n-C18:0) (rxn08843_c0), EC 3.1.1.5
   2-Acyl-sn-glycero-3-phosphoethanolamine (n-C18:0) + H2O <-> H+ + Glycerophosphoethanolamine + ocdca  (cytosol)
   Genes: WP_023372403.1 or WP_023369617.1

132. Lysophospholipase L1 (2-acylglycerophosphoethanolamine, n-C14:0) (periplasm) (rxn08804_c0), EC 3.1.1.5
   1-Acyl-sn-glycero-3-phosphoethanolamine tetradecanoyl + H2O <-> H+ + Glycerophosphoethanolamine + Myristic acid  (cytosol)
   Genes: WP_023372403.1 or WP_023369617.1

133. Lysophospholipase L1 (2-acylglycerophosphoethanolamine, n-C16:0) (periplasm) (rxn08806_c0), EC 3.1.1.5
   1-Acyl-sn-glycero-3-phosphoethanolamine hexadecanoyl + H2O <-> H+ + Palmitate + Glycerophosphoethanolamine  (cytosol)
   Genes: WP_023372403.1 or WP_023369617.1

134. Lysophospholipase L1 (2-acylglycerophosphoglycerol, n-C16:0) (periplasm) (rxn08813_c0), EC 3.1.1.5
   1-Acyl-sn-glycero-3-phosphoglycerol hexadecanoyl + H2O <-> H+ + Palmitate + Glycerophosphoglycerol  (cytosol)
   Genes: WP_023372403.1 or WP_023369617.1

135. Lysophospholipase L2 (2-acylglycerophosphoglycerol, n-C16:0) (rxn08848_c0), EC 3.1.1.5
   2-Acyl-sn-glycero-3-phosphoglycerol hexadecanoyl + H2O <-> H+ + Palmitate + Glycerophosphoglycerol  (cytosol)
   Genes: WP_023372403.1 or WP_023369617.1

136. Lysophospholipase L1 (2-acylglycerophosphoglycerol, n-C18:0) (periplasm) (rxn08815_c0), EC 3.1.1.5
   1-Acyl-sn-glycero-3-phosphoglycerol octadecanoyl + H2O <-> H+ + ocdca + Glycerophosphoglycerol  (cytosol)
   Genes: WP_023372403.1 or WP_023369617.1

137. Lysophospholipase L2 (2-acylglycerophosphoglycerol, n-C18:0) (rxn08850_c0), EC 3.1.1.5
   2-Acyl-sn-glycero-3-phosphoglycerol octadecanoyl + H2O <-> H+ + ocdca + Glycerophosphoglycerol  (cytosol)
   Genes: WP_023372403.1 or WP_023369617.1

138. Lysophospholipase L1 (2-acylglycerophosphoglycerol, n-C14:1) (periplasm) (rxn08812_c0), EC 3.1.1.5
   1-Acyl-sn-glycero-3-phosphoglycerol tetradec-7-enoyl + H2O <-> H+ + Glycerophosphoglycerol + tetradecenoate  (cytosol)
   Genes: WP_023372403.1 or WP_023369617.1

139. Lysophospholipase L2 (2-acylglycerophosphoglycerol, n-C14:0) (rxn08846_c0), EC 3.1.1.5
   2-Acyl-sn-glycero-3-phosphoglycerol tetradecanoyl + H2O <-> H+ + Glycerophosphoglycerol + Myristic acid  (cytosol)
   Genes: WP_023372403.1 or WP_023369617.1

140. Lysophospholipase L2 (2-acylglycerophosphoglycerol, n-C18:1) (rxn08851_c0), EC 3.1.1.5
   2-Acyl-sn-glycero-3-phosphoglycerol octadec-11-enoyl + H2O <-> H+ + Glycerophosphoglycerol + octadecenoate  (cytosol)
   Genes: WP_023372403.1 or WP_023369617.1

141. Lysophospholipase L1 (2-acylglycerophosphoglycerol, n-C12:0) (periplasm) (rxn08810_c0), EC 3.1.1.5
   1-Acyl-sn-glycero-3-phosphoglycerol dodecanoyl + H2O <-> H+ + ddca + Glycerophosphoglycerol  (cytosol)
   Genes: WP_023372403.1 or WP_023369617.1

142. Lysophospholipase L1 (2-acylglycerophosphoglycerol, n-C14:0) (periplasm) (rxn08811_c0), EC 3.1.1.5
   1-Acyl-sn-glycero-3-phosphoglycerol tetradecanoyl + H2O <-> H+ + Glycerophosphoglycerol + Myristic acid  (cytosol)
   Genes: WP_023372403.1 or WP_023369617.1

143. Lysophospholipase L1 (2-acylglycerophosphoglycerol, n-C18:1) (periplasm) (rxn08816_c0), EC 3.1.1.5
   1-Acyl-sn-glycero-3-phosphoglycerol octadec-11-enoyl + H2O <-> H+ + Glycerophosphoglycerol + octadecenoate  (cytosol)
   Genes: WP_023372403.1 or WP_023369617.1